One subsystem of AGORA2 Butyricimonas sp Marseille P2440, a genome-scale metabolic model of Butyricimonas sp Marseille P2440, version 2.01: 4 reactions and 3 genes.

1. N-acetylglutamate synthase, EC 2.3.1.1
   Acetyl-CoA + L-glutamate → N-acetyl-L-glutamate(2-) + Coenzyme A + proton  (cytosol)
   Genes: BN8899_RS17860
   MetaNetX MNXR30582

2. N-acetyl-g-glutamyl-phosphate reductase, EC 1.2.1.38
   2-acetamido-5-oxopentanoate + Nicotinamide adenine dinucleotide phosphate + hydrogenphosphate ⇌ N-acetyl-L-gamma-glutamyl phosphate(3-) + proton + Nicotinamide adenine dinucleotide phosphate - reduced  (cytosol)
   Genes: BN8899_RS07195
   MetaNetX MNXR571

3. L-Glutamate 5-Semialdehyde Dehydratase (Spontaneous)
   L-Glutamate 5-semialdehyde → 1-Pyrroline-5-carboxylate + Water + proton  (cytosol)
   Rhea 28237; KEGG R03314; MetaNetX MNXR99897

4. ornithine carbamoyltransferase, EC 2.1.3.3
   Carbamoyl phosphate + Ornithine ⇌ L-citrulline + proton + hydrogenphosphate  (cytosol)
   Genes: BN8899_RS03330
   MetaNetX MNXR51003

Subsystem: Urea cycle